Path2Models BMID000000141406: D-Glutamine and D-glutamate metabolism
Organism: Wolbachia pipientis wMel
6 reactions and 9 genes.
The model assigns no subsystems; reactions are grouped by the KEGG pathway of their KEGG reaction, so a group may be only a fragment of its pathway. Arrows are two-way because the pipeline did not curate directions.

reaction | equation | compartment | EC | gene rule | PMID
MNXR5205_i: UDP-N-acetylmuramoyl-L-alanine:D-glutamate ligase(ADP-forming) | H(+) + ADP + phosphate + UDP-N-acetylmuramoyl-L-alanyl-D-glutamate(4-) <=> UDP-N-acetylmuramoyl-L-alaninate(3-) + ATP + D-glutamate | intracellular | 6.3.2.9 | WD0849 | -
MNXR31606_i: glutamate racemase | L-glutamate <=> D-glutamate | intracellular | 5.1.1.3 | - | -
MNXR55986_i: UDP-N-acetylmuramate:L-alanine ligase (ADP-forming) | H(+) + UDP-N-acetylmuramoyl-L-alaninate(3-) + ADP + phosphate <=> ATP + L-alanine zwitterion + UDP-N-acetyl-alpha-D-muramate | intracellular | 6.3.2.8 | WD0495 | -
MNXR32746_i: L-Glutamine amidohydrolase | H2O + L-glutamine zwitterion <=> NH4(+) + L-glutamate | intracellular | 1.4.1.13, 1.4.7.1, 3.5.1.2, 3.5.1.38, 4.3.3.6, 6.3.5.4, 6.3.5.5 | WD1322 or MetaCyc_FBGN0033765_MONOMER | -
MNXR32818_i: L-glutamate:NAD+ oxidoreductase (deaminating) | H2O + NAD(+) + L-glutamate <=> H(+) + NADH(2-) + NH4(+) + 2-oxoglutarate | intracellular | 1.4.1.2, 1.4.1.3, 1.4.1.4 | WD0223 or WD1029 | -
MNXR33333_i: L-Glutamate:NADP+ oxidoreductase (deaminating) | H2O + NADP(+) + L-glutamate <=> H(+) + NH4(+) + 2-oxoglutarate + NADPH | intracellular | 1.4.1.13, 1.4.1.2, 1.4.1.3, 1.4.1.4 | WD0223 or WD1029 or MetaCyc_FBGN0001142_MONOMER or MetaCyc_FBGN0001098_MONOMER or MetaCyc_FBGN0039071_MONOMER | -